Inositol phosphate metabolism in Bacillus cereus BAG1X2 2
Subsystem of AGORA2 Bacillus cereus BAG1X2 2, a genome-scale metabolic model of Bacillus cereus BAG1X2 2, version 2.01. It holds 4 reactions and 3 genes.

- H2O + 1D-myo-inositol 1-phosphate(2-) → myo-inositol + phosphate in the cytosol. Myo-Inositol 1-Phosphatase (EC 3.1.3.25), encoded by ICK_RS27500 or ICK_RS07900. Rhea 27673; KEGG R01185; MetaNetX MNXR101570.
- H2O + 1D-myo-inositol 3-phosphate(2-) → myo-inositol + phosphate in the cytosol. Myo-Inositol 3-Phosphatase (EC 3.1.3.25), encoded by ICK_RS07900 or ICK_RS27500. Rhea 30742; KEGG R01187; MetaNetX MNXR101574.
- H2O + 1D-myo-inositol 4-phosphate(2-) → myo-inositol + phosphate in the cytosol. Myo-Inositol 4-Phosphatase (EC 3.1.3.25), encoded by ICK_RS07900 or ICK_RS27500. Rhea 30738; KEGG R01186; MetaNetX MNXR101579.
- ATP + 1-phosphatidyl-1D-myo-inositol 4-phosphate(3-) ⇌ ADP + H+ + phosphatidylinositol 4,5-bisphosphate in the cytosol. ATP:1-phosphatidyl-1D-myo-inositol-4-phosphate 5-phosphotransferase, encoded by WP_016080294.1.

Genes: ICK_RS27500, ICK_RS07900, WP_016080294.1